# Cardiolipin Biosynthesis CL(18:4(6Z,9Z,12Z,15Z)/22:5(4Z,7Z,10Z,13Z,16Z)/18:0/16:0) (SMP0220483)

Organism: Homo sapiens
Category: Metabolite Pathway / Metabolic

## Summary
Cardiolipin (CL) is an important component of the inner mitochondrial membrane where it constitutes about 20% of the total lipid composition. It is essential for the optimal function of numerous enzymes that are involved in mitochondrial energy metabolism (Wikipedia). Cardiolipin biosynthesis occurs mainly in the mitochondria, but there also exists an alternative synthesis route for CDP-diacylglycerol that takes place in the endoplasmic reticulum. This second route may supplement this pathway. All membrane-localized enzymes are coloured dark green in the image. First, dihydroxyacetone phosphate (or glycerone phosphate) from glycolysis is used by the cytosolic enzyme glycerol-3-phosphate dehydrogenase [NAD(+)] to synthesize sn-glycerol 3-phosphate. Second, the mitochondrial outer membrane enzyme glycerol-3-phosphate acyltransferase esterifies an acyl-group to the sn-1 position of sn-glycerol 3-phosphate to form 1-acyl-sn-glycerol 3-phosphate (lysophosphatidic acid or LPA). Third, the enzyme 1-acyl-sn-glycerol-3-phosphate acyltransferase converts LPA into phosphatidic acid (PA or 1,2-diacyl-sn-glycerol 3-phosphate) by esterifying an acyl-group to the sn-2 position of the glycerol backbone. PA is then transferred to the inner mitochondrial membrane to continue cardiolipin synthesis. Fourth, magnesium-dependent phosphatidate cytidylyltransferase catalyzes the conversion of PA into CDP-diacylglycerol. Fifth, CDP-diacylglycerol--glycerol-3-phosphate 3-phosphatidyltransferase synthesizes phosphatidylglycerophosphate (PGP). Sixth, phosphatidylglycerophosphatase and protein-tyrosine phosphatase dephosphorylates PGP to form phosphatidylglycerol (PG). Last, cardiolipin synthase catalyzes the synthesis of cardiolipin by transferring a phosphatidyl group from a second CDP-diacylglycerol to PG. It requires a divalent metal cation cofactor.

## Reactions among these elements
1. Dihydroxyacetone phosphate + NADH => Glycerol 3-phosphate + NAD; catalyst: Glycerol-3-phosphate dehydrogenase [NAD(+)], cytoplasmic (GPD1)
2. Stearidonoyl-CoA + Glycerol 3-phosphate => Coenzyme A + LysoPA(18:4(6Z,9Z,12Z,15Z)/0:0); catalyst: Glycerol-3-phosphate acyltransferase (GPAM)
3. LysoPA(18:4(6Z,9Z,12Z,15Z)/0:0) + Osbondoyl-CoA => Coenzyme A + PA(18:4(6Z,9Z,12Z,15Z)/22:5(4Z,7Z,10Z,13Z,16Z)); catalyst: 1-Acyl-sn-glycerol-3-phosphate acyltransferase epsilon

## Proteins
Glycerol-3-phosphate dehydrogenase [NAD(+)], cytoplasmic (GPD1, P21695); 1-Acyl-sn-glycerol-3-phosphate acyltransferase epsilon (AGPAT5, Q9NUQ2); Phosphatidate cytidylyltransferase 2 (CDS2, O95674); CDP-diacylglycerol--glycerol-3-phosphate 3-phosphatidyltransferase, mitochondrial (PGS1, Q32NB8); Phosphatidylglycerophosphatase and protein-tyrosine phosphatase 1 (PTPMT1, Q8WUK0); Cardiolipin synthase (CRLS1, Q9UJA2); Glycerol-3-phosphate acyltransferase

## Genes in the diagram
GPAM

## Metabolites
CDP-DG(18:0/16:0); Coenzyme A; Cytidine monophosphate; Cytidine triphosphate; Dihydroxyacetone phosphate; Glycerol 3-phosphate; Hydrogen Ion; LysoPA(18:4(6Z,9Z,12Z,15Z)/0:0); NAD; NADH; Osbondoyl-CoA; PA(18:4(6Z,9Z,12Z,15Z)/22:5(4Z,7Z,10Z,13Z,16Z)); PG(16:0/16:0); Phosphate; Pyrophosphate; Stearidonoyl-CoA; Water

## References
PMID 16678169, PMID 21173190, PMID 22409430, PMID 16460752, PMID 24549054, PMID 7772607, PMID 14702039, PMID 17974005